2-Oxocarboxylic acid metabolism - Paenibacillus yonginensis
KEGG pathway pyg01210
Organism: Paenibacillus yonginensis (Prokaryotes > Bacteria > Bacilli > Paenibacillus)
Derived from the reference map by orthology, which does not show that the pathway is active here.
Class: Pathway map

2-Oxocarboxylic acids, also called 2-oxo acids and alpha-keto acids, are the most elementary set of metabolites that includes pyruvate (2-oxopropanoate), 2-oxobutanoate, oxaloacetate (2-oxosuccinate) and 2-oxoglutarate. This diagram illustrates the architecture of chain extension and modification reaction modules for 2-oxocarboxylic acids. The chain extension module RM001 is a tricarboxylic pathway where acetyl-CoA derived carbon is used to extend the chain length by one. The chain modification modules RM002 (including RM032) and RM033, together with a reductive amination step (RC00006 or RC00036), generate basic and branched-chain amino acids, respectively. The modification module RM030 is used in the biosynthesis of glucosinolates, a class of plant secondary metabolites, for conversion to oxime followed by addition of thio-glucose moiety. Furthermore, the chain extension from 2-oxoadipate to 2-oxosuberate is followed by coenzyme B biosynthesis in methonogenic archaea.

## Valine/isoleucine biosynthesis, pyruvate => valine / 2-oxobutanoate => isoleucine (module M00019, complete in this genome)
1) Pyruvate => (S)-2-Acetolactate. (S)-2-Acetolactate + CO2 <=> 2 Pyruvate (R00226, EC 2.2.1.6). Catalysed by acetolactate synthase I/II/III large subunit: AWM70_02465, AWM70_02670, AWM70_15135, AWM70_20050; acetolactate synthase I/III small subunit: AWM70_02675.
2) (S)-2-Acetolactate <=> 3-Hydroxy-3-methyl-2-oxobutanoic acid (R05071, EC 1.1.1.86). Catalysed by ketol-acid reductoisomerase: AWM70_02680.
3) 3-Hydroxy-3-methyl-2-oxobutanoic acid => (R)-2,3-Dihydroxy-3-methylbutanoate. (R)-2,3-Dihydroxy-3-methylbutanoate + NADP+ <=> 3-Hydroxy-3-methyl-2-oxobutanoic acid + NADPH + H+ (R04440, EC 1.1.1.86). Catalysed by ketol-acid reductoisomerase: AWM70_02680.
* Alternative to steps 2-3: (S)-2-Acetolactate => (R)-2,3-Dihydroxy-3-methylbutanoate. (R)-2,3-Dihydroxy-3-methylbutanoate + NADP+ <=> (S)-2-Acetolactate + NADPH + H+ (R04439, EC 1.1.1.86). Catalysed by ketol-acid reductoisomerase: AWM70_02680.
4) (R)-2,3-Dihydroxy-3-methylbutanoate => 3-Methyl-2-oxobutanoic acid. (R)-2,3-Dihydroxy-3-methylbutanoate <=> 3-Methyl-2-oxobutanoic acid + H2O (R04441, EC 4.2.1.9). Catalysed by dihydroxy-acid dehydratase: AWM70_13065.
5) 3-Methyl-2-oxobutanoic acid <=> L-Valine. L-Valine + 2-Oxoglutarate <=> 3-Methyl-2-oxobutanoic acid + L-Glutamate (R01214, EC 2.6.1.42). Catalysed by branched-chain amino acid aminotransferase: AWM70_08970, AWM70_13510.
6) New starting compound: 2-Oxobutanoate => (S)-2-Aceto-2-hydroxybutanoate. Pyruvate + 2-Oxobutanoate <=> (S)-2-Aceto-2-hydroxybutanoate + CO2 (R08648, EC 2.2.1.6). Catalysed by acetolactate synthase I/II/III large subunit: AWM70_02465, AWM70_02670, AWM70_15135, AWM70_20050; acetolactate synthase I/III small subunit: AWM70_02675.
7) (S)-2-Aceto-2-hydroxybutanoate <=> (R)-3-Hydroxy-3-methyl-2-oxopentanoate (R05069, EC 1.1.1.86). Catalysed by ketol-acid reductoisomerase: AWM70_02680.
8) (R)-3-Hydroxy-3-methyl-2-oxopentanoate => (R)-2,3-Dihydroxy-3-methylpentanoate. (R)-2,3-Dihydroxy-3-methylpentanoate + NADP+ <=> (R)-3-Hydroxy-3-methyl-2-oxopentanoate + NADPH + H+ (R05068, EC 1.1.1.86). Catalysed by ketol-acid reductoisomerase: AWM70_02680.
9) (R)-2,3-Dihydroxy-3-methylpentanoate => (S)-3-Methyl-2-oxopentanoic acid. (R)-2,3-Dihydroxy-3-methylpentanoate <=> (S)-3-Methyl-2-oxopentanoic acid + H2O (R05070, EC 4.2.1.9). Catalysed by dihydroxy-acid dehydratase: AWM70_13065.
10) (S)-3-Methyl-2-oxopentanoic acid <=> L-Isoleucine. L-Isoleucine + 2-Oxoglutarate <=> (S)-3-Methyl-2-oxopentanoic acid + L-Glutamate (R02199, EC 2.6.1.42). Catalysed by branched-chain amino acid aminotransferase: AWM70_08970, AWM70_13510.

## Citrate cycle, first carbon oxidation, oxaloacetate => 2-oxoglutarate (module M00010, complete in this genome)
1) Oxaloacetate + Acetyl-CoA => Citrate. Citrate + CoA <=> Acetyl-CoA + H2O + Oxaloacetate (R00351, EC 2.3.3.1, 2.3.3.5). Catalysed by citrate synthase: AWM70_03465.
2) Citrate => Isocitrate. Citrate <=> cis-Aconitate + H2O (R01325, EC 4.2.1.3). Catalysed by aconitate hydratase: AWM70_22070. Then: Isocitrate <=> cis-Aconitate + H2O (R01900, EC 4.2.1.3). Catalysed by aconitate hydratase: AWM70_22070. Alternatively: Citrate <=> Isocitrate (R01324, EC 4.2.1.3). Catalysed by aconitate hydratase: AWM70_22070.
3) Isocitrate => 2-Oxoglutarate. Isocitrate + NADP+ <=> Oxalosuccinate + NADPH + H+ (R01899, EC 1.1.1.42). Catalysed by isocitrate dehydrogenase: AWM70_03470. Then: Oxalosuccinate <=> 2-Oxoglutarate + CO2 (R00268, EC 1.1.1.42). Catalysed by isocitrate dehydrogenase: AWM70_03470. Alternatively: Isocitrate + NADP+ <=> 2-Oxoglutarate + CO2 + NADPH + H+ (R00267, EC 1.1.1.42). Catalysed by isocitrate dehydrogenase: AWM70_03470.

## Ornithine biosynthesis, glutamate => ornithine (module M00028, complete in this genome)
1) L-Glutamate => N-Acetyl-L-glutamate. Acetyl-CoA + L-Glutamate <=> CoA + N-Acetyl-L-glutamate (R00259, EC 2.3.1.1). Catalysed by amino-acid N-acetyltransferase: AWM70_11695; glutamate N-acetyltransferase / amino-acid N-acetyltransferase: AWM70_17065; N-acetylglutamate synthase: AWM70_06260.
2) N-Acetyl-L-glutamate => N-Acetyl-L-glutamate 5-phosphate. ATP + N-Acetyl-L-glutamate <=> ADP + N-Acetyl-L-glutamate 5-phosphate (R02649, EC 2.7.2.8). Catalysed by acetylglutamate kinase: AWM70_17060.
3) N-Acetyl-L-glutamate 5-phosphate => N-Acetyl-L-glutamate 5-semialdehyde. N-Acetyl-L-glutamate 5-semialdehyde + Orthophosphate + NADP+ <=> N-Acetyl-L-glutamate 5-phosphate + NADPH + H+ (R03443, EC 1.2.1.38). Catalysed by N-acetyl-gamma-glutamyl-phosphate reductase: argC (AWM70_17070).
4) N-Acetyl-L-glutamate 5-semialdehyde => N-Acetylornithine. N-Acetylornithine + 2-Oxoglutarate <=> N-Acetyl-L-glutamate 5-semialdehyde + L-Glutamate (R02283, EC 2.6.1.11). Catalysed by acetylornithine/N-succinyldiaminopimelate aminotransferase: AWM70_17055.
5) N-Acetylornithine => L-Ornithine. N-Acetylornithine + H2O <=> Acetate + L-Ornithine (R00669, EC 3.5.1.16). Catalysed by acetylornithine deacetylase: AWM70_01945. Alternatively: N-Acetylornithine + L-Glutamate <=> L-Ornithine + N-Acetyl-L-glutamate (R02282, EC 2.3.1.35). Catalysed by glutamate N-acetyltransferase / amino-acid N-acetyltransferase: AWM70_17065.

## Leucine biosynthesis, 2-oxoisovalerate => 2-oxoisocaproate (module M00432, complete in this genome)
1) 3-Methyl-2-oxobutanoic acid + Acetyl-CoA => alpha-Isopropylmalate. alpha-Isopropylmalate + CoA <=> Acetyl-CoA + 3-Methyl-2-oxobutanoic acid + H2O (R01213, EC 2.3.3.13). Catalysed by 2-isopropylmalate synthase: AWM70_04075, AWM70_07045.
2) alpha-Isopropylmalate => (2R,3S)-3-Isopropylmalate. alpha-Isopropylmalate <=> 2-Isopropylmaleate + H2O (R03968, EC 4.2.1.33). Catalysed by 3-isopropylmalate/(R)-2-methylmalate dehydratase large subunit: AWM70_09510; 3-isopropylmalate/(R)-2-methylmalate dehydratase small subunit: AWM70_09505. Then: (2R,3S)-3-Isopropylmalate <=> 2-Isopropylmaleate + H2O (R04001, EC 4.2.1.33). Catalysed by 3-isopropylmalate/(R)-2-methylmalate dehydratase large subunit: AWM70_09510; 3-isopropylmalate/(R)-2-methylmalate dehydratase small subunit: AWM70_09505.
3) (2R,3S)-3-Isopropylmalate => 4-Methyl-2-oxopentanoate. (2R,3S)-3-Isopropylmalate + NAD+ <=> (2S)-2-Isopropyl-3-oxosuccinate + NADH + H+ (R04426, EC 1.1.1.85). Catalysed by 3-isopropylmalate dehydrogenase: AWM70_02685. Then: 4-Methyl-2-oxopentanoate + CO2 <=> (2S)-2-Isopropyl-3-oxosuccinate (R01652). Non-enzymatic.

## Isoleucine biosynthesis, pyruvate => 2-oxobutanoate (module M00535, partly present)
1) Pyruvate => (R)-2-Methylmalate. Reaction R07399. No gene is listed for this step.
2) (R)-2-Methylmalate => 2-Methylmaleate. (R)-2-Methylmalate <=> 2-Methylmaleate + H2O (R03896, EC 4.2.1.35). Catalysed by 3-isopropylmalate/(R)-2-methylmalate dehydratase large subunit: AWM70_09510; 3-isopropylmalate/(R)-2-methylmalate dehydratase small subunit: AWM70_09505.
3) 2-Methylmaleate => D-erythro-3-Methylmalate. 2-Methylmaleate + H2O <=> D-erythro-3-Methylmalate (R03898, EC 4.2.1.35). Catalysed by 3-isopropylmalate/(R)-2-methylmalate dehydratase large subunit: AWM70_09510; 3-isopropylmalate/(R)-2-methylmalate dehydratase small subunit: AWM70_09505.
4) D-erythro-3-Methylmalate => 2-Oxobutanoate. 2-Oxobutanoate + CO2 + NADH + H+ <=> D-erythro-3-Methylmalate + NAD+ (R00994, EC 1.1.1.85). Catalysed by 3-isopropylmalate dehydrogenase: AWM70_02685.

## Further reactions
* L-Aspartate => 4-Phospho-L-aspartate. ATP + L-Aspartate <=> ADP + 4-Phospho-L-aspartate (R00480, EC 2.7.2.4). Catalysed by aspartate kinase: AWM70_05250, AWM70_10310.
* 4-Phospho-L-aspartate => L-Aspartate 4-semialdehyde. L-Aspartate 4-semialdehyde + Orthophosphate + NADP+ <=> 4-Phospho-L-aspartate + NADPH + H+ (R02291, EC 1.2.1.11). Catalysed by aspartate-semialdehyde dehydrogenase: AWM70_05245.
* 2-Oxoglutarate => Succinyl-CoA. 2 Reduced ferredoxin + Succinyl-CoA + CO2 + 2 H+ <=> 2 Oxidized ferredoxin + 2-Oxoglutarate + CoA (R01197, EC 1.2.7.11, 1.2.7.3). Catalysed by 2-oxoglutarate/2-oxoacid ferredoxin oxidoreductase subunit alpha: AWM70_05365; 2-oxoglutarate/2-oxoacid ferredoxin oxidoreductase subunit beta: AWM70_05370.
* 2-Oxoglutarate => Succinyl-CoA. 2-Oxoglutarate + CoA + NAD+ <=> Succinyl-CoA + CO2 + NADH + H+ (R08549, EC 1.2.1.105). Catalysed by dihydrolipoyl dehydrogenase: AWM70_08495, AWM70_10165.
* 2-Oxoadipate => Glutaryl-CoA. 2-Oxoadipate + CoA + NAD+ <=> Glutaryl-CoA + CO2 + NADH + H+ (R01933, EC 1.2.1.-). Catalysed by dihydrolipoyl dehydrogenase: AWM70_08495, AWM70_10165.
* Pyruvate => Acetyl-CoA. Pyruvate + CoA + NAD+ <=> Acetyl-CoA + CO2 + NADH + H+ (R00209, EC 1.2.1.104). Catalysed by pyruvate dehydrogenase E1 component subunit alpha: AWM70_08510; pyruvate dehydrogenase E1 component subunit beta: AWM70_08505; dihydrolipoyl dehydrogenase: AWM70_08495, AWM70_10165; pyruvate dehydrogenase E2 component (dihydrolipoyllysine-residue acetyltransferase): AWM70_08500.
* Pyruvate => Acetyl-CoA. 2 Reduced ferredoxin + Acetyl-CoA + CO2 + 2 H+ <=> 2 Oxidized ferredoxin + Pyruvate + CoA (R01196, EC 1.2.7.1, 1.2.7.11). Catalysed by pyruvate ferredoxin oxidoreductase alpha subunit: AWM70_07840; pyruvate ferredoxin oxidoreductase gamma subunit: AWM70_07835; 2-oxoglutarate/2-oxoacid ferredoxin oxidoreductase subunit alpha: AWM70_05365; 2-oxoglutarate/2-oxoacid ferredoxin oxidoreductase subunit beta: AWM70_05370.
* 3-Methyl-2-oxobutanoic acid => 2-Methylpropanoyl-CoA. 3-Methyl-2-oxobutanoic acid + CoA + NAD+ <=> 2-Methylpropanoyl-CoA + CO2 + NADH + H+ (R01210, EC 1.2.1.25). Catalysed by 2-oxoisovalerate dehydrogenase E1 component subunit alpha: AWM70_10160; 2-oxoisovalerate dehydrogenase E1 component subunit beta: AWM70_10155; dihydrolipoyl dehydrogenase: AWM70_08495, AWM70_10165; 2-oxoisovalerate dehydrogenase E2 component (dihydrolipoyl transacylase): AWM70_10150.
* 2-Oxobutanoate => Propanoyl-CoA. 2 Oxidized ferredoxin + 2-Oxobutanoate + CoA <=> 2 Reduced ferredoxin + Propanoyl-CoA + CO2 + 2 H+ (R01199, EC 1.2.7.1). Catalysed by pyruvate ferredoxin oxidoreductase alpha subunit: AWM70_07840; pyruvate ferredoxin oxidoreductase gamma subunit: AWM70_07835.
* 2-Oxobutanoate <=> (S)-2-Aminobutanoate. (S)-2-Aminobutanoate + 2-Oxoglutarate <=> 2-Oxobutanoate + L-Glutamate (R10991, EC 2.6.1.42). Catalysed by branched-chain amino acid aminotransferase: AWM70_08970, AWM70_13510.
* (S)-3-Methyl-2-oxopentanoic acid => (S)-2-Methylbutanoyl-CoA. (S)-3-Methyl-2-oxopentanoic acid + CoA + NAD+ <=> (S)-2-Methylbutanoyl-CoA + CO2 + NADH + H+ (R03171, EC 1.2.1.25). Catalysed by 2-oxoisovalerate dehydrogenase E1 component subunit alpha: AWM70_10160; 2-oxoisovalerate dehydrogenase E1 component subunit beta: AWM70_10155; dihydrolipoyl dehydrogenase: AWM70_08495, AWM70_10165; 2-oxoisovalerate dehydrogenase E2 component (dihydrolipoyl transacylase): AWM70_10150.
* alpha-Isopropylmalate => (2R,3S)-3-Isopropylmalate. (2R,3S)-3-Isopropylmalate <=> alpha-Isopropylmalate (R10170, EC 4.2.1.33). Catalysed by 3-isopropylmalate/(R)-2-methylmalate dehydratase large subunit: AWM70_09510; 3-isopropylmalate/(R)-2-methylmalate dehydratase small subunit: AWM70_09505.
* (2R,3S)-3-Isopropylmalate => 4-Methyl-2-oxopentanoate. (2R,3S)-3-Isopropylmalate + NAD+ <=> 4-Methyl-2-oxopentanoate + CO2 + NADH + H+ (R10052, EC 1.1.1.85). Catalysed by 3-isopropylmalate dehydrogenase: AWM70_02685.
* 4-Methyl-2-oxopentanoate <=> L-Leucine. L-Leucine + 2-Oxoglutarate <=> 4-Methyl-2-oxopentanoate + L-Glutamate (R01090, EC 2.6.1.42). Catalysed by branched-chain amino acid aminotransferase: AWM70_08970, AWM70_13510.
* 4-Methyl-2-oxopentanoate => 3-Methylbutanoyl-CoA. 4-Methyl-2-oxopentanoate + CoA + NAD+ <=> 3-Methylbutanoyl-CoA + CO2 + NADH + H+ (R01651, EC 1.2.1.25). Catalysed by 2-oxoisovalerate dehydrogenase E1 component subunit alpha: AWM70_10160; 2-oxoisovalerate dehydrogenase E1 component subunit beta: AWM70_10155; dihydrolipoyl dehydrogenase: AWM70_08495, AWM70_10165; 2-oxoisovalerate dehydrogenase E2 component (dihydrolipoyl transacylase): AWM70_10150.
* 2-(2'-Methylthio)ethylmalic acid <=> 3-(2'-Methylthio)ethylmalic acid (R08620, EC 4.2.1.170). Catalysed by 3-isopropylmalate/(R)-2-methylmalate dehydratase large subunit: AWM70_09510.
* Links 2-Oxo-5-methylthiopentanoic acid and Homomethionine. 2-Oxo-5-methylthiopentanoic acid + L-Amino acid <=> Homomethionine + 2-Oxo acid (R08622, EC 2.6.1.-). Catalysed by branched-chain amino acid aminotransferase: AWM70_08970, AWM70_13510.
* 2-(3'-Methylthio)propylmalic acid <=> 3-(3'-Methylthio)propylmalic acid (R08624, EC 4.2.1.170). Catalysed by 3-isopropylmalate/(R)-2-methylmalate dehydratase large subunit: AWM70_09510.
* Links 2-Oxo-6-methylthiohexanoic acid and Dihomomethionine. 2-Oxo-6-methylthiohexanoic acid + L-Amino acid <=> Dihomomethionine + 2-Oxo acid (R08626, EC 2.6.1.-). Catalysed by branched-chain amino acid aminotransferase: AWM70_08970, AWM70_13510.
* 2-(4'-Methylthio)butylmalic acid <=> 3-(4'-Methylthio)butylmalic acid (R08628, EC 4.2.1.170). Catalysed by 3-isopropylmalate/(R)-2-methylmalate dehydratase large subunit: AWM70_09510.
* 2-(5'-Methylthio)pentylmalic acid <=> 3-(5'-Methylthio)pentylmalic acid (R08634, EC 4.2.1.170). Catalysed by 3-isopropylmalate/(R)-2-methylmalate dehydratase large subunit: AWM70_09510.
* 2-(6'-Methylthio)hexylmalic acid <=> 3-(6'-Methylthio)hexylmalic acid (R08641, EC 4.2.1.170). Catalysed by 3-isopropylmalate/(R)-2-methylmalate dehydratase large subunit: AWM70_09510.
* 2-(7'-Methylthio)heptylmalic acid <=> 3-(7'-Methylthio)heptylmalic acid (R08645, EC 4.2.1.170). Catalysed by 3-isopropylmalate/(R)-2-methylmalate dehydratase large subunit: AWM70_09510.

## Modules complete in this genome
* Valine/isoleucine biosynthesis, pyruvate => valine / 2-oxobutanoate => isoleucine (M00019)
* Ornithine biosynthesis, glutamate => ornithine (M00028)
* Citrate cycle, first carbon oxidation, oxaloacetate => 2-oxoglutarate (M00010)
* Citrate cycle, second carbon oxidation, 2-oxoglutarate => oxaloacetate (M00011)
* Leucine biosynthesis, 2-oxoisovalerate => 2-oxoisocaproate (M00432)
* Pyruvate oxidation, pyruvate => acetyl-CoA (M00307)

## Related pathways
* Citrate cycle (TCA cycle); Arginine biosynthesis; Alanine, aspartate and glutamate metabolism; Glycine, serine and threonine metabolism; Cysteine and methionine metabolism; Valine, leucine and isoleucine biosynthesis; Lysine biosynthesis; Lysine degradation; Pyruvate metabolism; Propanoate metabolism; Methane metabolism
